One subsystem of fuc101 (y1zh2/the-GEM-of-Kosakonia), a genome-scale metabolic model of an organism or community that the file does not name: 3 reactions.
The model file names no subsystems; reactions are grouped by the subsystem or pathway that their identifiers have in BiGG, VMH, KEGG or MetaCyc, so a group may be only a fragment of its pathway.

1. Prephenate transaminase
   L-Glutamate + H+ + Prephenate <-> L-Arogenate + 2-Oxoglutarate  (cytosol)

2. QSDH
   Pyrroloquinoline-quinone + Shikimate <-> 3-Dehydroshikimate + Reduced pyrroloquinoline-quinone  (cytosol)

3. SKDH_1
   3-Dehydroshikimate + H+ + NADH -> NAD+ + Shikimate  (cytosol)

Subsystem: Phenylalanine, tyrosine and tryptophan biosynthesis